Tryptophan metabolism - Vibrio sp. VB16
KEGG pathway viv00380
Organism: Vibrio sp. VB16 (Prokaryotes > Bacteria > other Gammaproteobacteria > Vibrio)
Derived from the reference map by orthology, which does not show that the pathway is active here.
Only part of this genome's gene assignments is listed here.
Class: Metabolism > Amino acid metabolism

Reactions:
- 2-Oxoadipate => Glutaryl-CoA. 2-Oxoadipate + CoA + NAD+ <=> Glutaryl-CoA + CO2 + NADH + H+ (R01933, EC 1.2.1.-). Catalysed by 2-oxoglutarate dehydrogenase E2 component (dihydrolipoamide succinyltransferase): odhB (IUZ65_004340).
- Crotonoyl-CoA => (S)-3-Hydroxybutanoyl-CoA. (S)-3-Hydroxybutanoyl-CoA <=> Crotonoyl-CoA + H2O (R03026, EC 4.2.1.17). Catalysed by 3-hydroxyacyl-CoA dehydrogenase / enoyl-CoA hydratase / 3-hydroxybutyryl-CoA epimerase / enoyl-CoA isomerase: fadB (IUZ65_000100).
- (S)-3-Hydroxybutanoyl-CoA => Acetoacetyl-CoA. (S)-3-Hydroxybutanoyl-CoA + NAD+ <=> Acetoacetyl-CoA + NADH + H+ (R01975, EC 1.1.1.35). Catalysed by 3-hydroxyacyl-CoA dehydrogenase / enoyl-CoA hydratase / 3-hydroxybutyryl-CoA epimerase / enoyl-CoA isomerase: fadB.
